Achromobacter xylosoxidans GCA_000186185.1 (cristalzucsd/Achromobacter_xylosoxidans): Valine, leucine, and isoleucine metabolism
Organism: Achromobacter xylosoxidans
16 reactions and 21 genes.
The model file names no subsystems; reactions are grouped by the subsystem or pathway that their identifiers have in BiGG, VMH, KEGG or MetaCyc, so a group may be only a fragment of its pathway.

1. 3-isopropylmalate dehydrogenase (IPMD), EC 1.1.1.85
   NAD+ + 3-Carboxy-2-hydroxy-4-methylpentanoate => H+ + NADH + 3-Carboxy-4-methyl-2-oxopentanoate  (cytoplasm)
   Genes: G_EFV83829__46__1 or G_EFV83986__46__1
   Rhea 10894, 10893; KEGG R04426; MetaNetX MNXR100878

2. 2-Oxo-4-methyl-3-carboxypentanoate decarboxylation (OMCDC), EC 1.1.1.85
   H+ + 3-Carboxy-4-methyl-2-oxopentanoate => 4-Methyl-2-oxopentanoate + CO2  (cytoplasm)
   Genes: G_EFV83829__46__1
   Rhea 25078, 25080; KEGG R01652; MetaNetX MNXR102180

3. Leucine transaminase (LEUTAi), EC 2.6.1.42, 2.6.1.6, 2.6.1.67
   4-Methyl-2-oxopentanoate + L-Glutamate <=> 2-Oxoglutarate + L-Leucine  (cytoplasm)
   Genes: G_EFV82805__46__1 or G_EFV82550__46__1
   Rhea 18323, 18324; KEGG R01090; MetaNetX MNXR96229

4. Isoleucine transaminase (ILETA), EC 2.6.1.42
   2-Oxoglutarate + L-Isoleucine <=> L-Glutamate + (S)-3-Methyl-2-oxopentanoate  (cytoplasm)
   Genes: G_EFV82805__46__1 or G_EFV82550__46__1
   Rhea 24803, 24802; KEGG R02199; MetaNetX MNXR96228

5. Valine transaminase (VALTA), EC 2.6.1.42, 2.6.1.6
   2-Oxoglutarate + L-Valine <=> L-Glutamate + 3-Methyl-2-oxobutanoate  (cytoplasm)
   Genes: G_EFV82137__46__1 or G_EFV82805__46__1 or G_EFV82805__46__1
   Rhea 24813, 24816; KEGG R01214; MetaNetX MNXR96230

6. 2-isopropylmalate synthase (IPPS), EC 2.3.3.13
   Acetyl-CoA + 3-Methyl-2-oxobutanoate + H2O => H+ + 3-Carboxy-3-hydroxy-4-methylpentanoate + CoA  (cytoplasm)
   Genes: G_EFV84760__46__1 or G_EFV87006__46__1
   Rhea 21527, 21525; KEGG R01213; MetaNetX MNXR100879

7. 2-isopropylmalate hydratase (IPPMIb), EC 4.2.1.33
   2-Isopropylmaleate + H2O <=> 3-Carboxy-3-hydroxy-4-methylpentanoate  (cytoplasm)
   Genes: (G_EFV82032__46__1 or G_EFV83827__46__1) and (G_EFV83828__46__1 or G_EFV82033__46__1)
   Rhea 16293, 16295; KEGG R03968; MetaNetX MNXR100826

8. Valine-pyruvate aminotransferase (VPAMTr), EC 2.6.1.66
   3-Methyl-2-oxobutanoate + L-Alanine <=> L-Valine + Pyruvate  (cytoplasm)
   Genes: G_EFV85095__46__1
   Rhea 22915, 22914; KEGG R01215; MetaNetX MNXR105217

9. 2-aceto-2-hydroxybutanoate synthase (ACHBS), EC 2.2.1.6
   H+ + 2-Oxobutanoate + Pyruvate => (S)-2-Aceto-2-hydroxybutanoate + CO2  (cytoplasm)
   Genes: (G_EFV82693__46__1 or G_EFV82693__46__1) and G_EFV82694__46__1
   Rhea 27657, 27655; KEGG R08648; MetaNetX MNXR95260

10. Ketol-acid reductoisomerase (2-Acetolactate) (KARA2), EC 1.1.1.86
   H+ + (S)-2-Aceto-2-hydroxybutanoate + NADPH <=> NADP+ + (R)-2,3-Dihydroxy-3-methylpentanoate  (cytoplasm)
   Genes: G_EFV82695__46__1
   Rhea 13496, 13494; MetaNetX MNXR100902

11. Dihydroxy-acid dehydratase (2,3-dihydroxy-3-methylpentanoate) (DHAD2), EC 4.2.1.9
   (R)-2,3-Dihydroxy-3-methylpentanoate => H2O + (S)-3-Methyl-2-oxopentanoate  (cytoplasm)
   Genes: G_EFV83064__46__1 or G_EFV86343__46__1 or G_EFV81780__46__1
   Rhea 27694, 27696; KEGG R05070; MetaNetX MNXR97359

12. Acetolactate synthase (ACLS), EC 2.2.1.6
   H+ + 2 Pyruvate => (S)-2-Acetolactate + CO2  (cytoplasm)
   Genes: (G_EFV82693__46__1 or G_EFV82693__46__1) and G_EFV82694__46__1
   Rhea 25252, 25251; KEGG R00226; MetaNetX MNXR95271

13. Ketol-acid reductoisomerase (2,3-dihydroxy-3-methylbutanoate) (KARA1), EC 1.1.1.86, 1.1.1.383
   (R)-2,3-Dihydroxy-3-methylbutanoate + NADP+ <=> H+ + (S)-2-Acetolactate + NADPH  (cytoplasm)
   Genes: G_EFV82695__46__1
   Rhea 22070, 22068; KEGG R04439; MetaNetX MNXR97523

14. Dihydroxy-acid dehydratase (2,3-dihydroxy-3-methylbutanoate) (DHAD1), EC 4.2.1.9
   (R)-2,3-Dihydroxy-3-methylbutanoate => 3-Methyl-2-oxobutanoate + H2O  (cytoplasm)
   Genes: G_EFV83064__46__1 or G_EFV86343__46__1 or G_EFV81780__46__1
   Rhea 24810, 24811; KEGG R04441; MetaNetX MNXR97358

15. 3-isopropylmalate dehydratase (IPPMIa), EC 4.2.1.33
   3-Carboxy-2-hydroxy-4-methylpentanoate <=> 2-Isopropylmaleate + H2O  (cytoplasm)
   Genes: (G_EFV83827__46__1 or G_EFV82032__46__1) and (G_EFV83828__46__1 or G_EFV82033__46__1)
   Rhea 10679, 10677; KEGG R04001; MetaNetX MNXR100827

16. L-threonine deaminase (THRD_L), EC 4.3.1.19
   L-Threonine => Ammonium + 2-Oxobutanoate  (cytoplasm)
   Genes: G_EFV82701__46__1 or G_EFV87447__46__1 or G_EFV81938__46__1
   Rhea 22108, 22111; KEGG R00996; MetaNetX MNXR104714